AGORA2 Streptococcus agalactiae GB00911: Glycine, serine, alanine, and threonine metabolism
Organism: Streptococcus agalactiae GB00911
17 reactions and 18 genes.

reaction | equation | compartment | EC | gene rule | PMID
O3-Acetyl-L-serine acetate-lyase (adding 3,4-dihydroxypyridin-1-yl) | 3,4-Dihydroxypyridine + O-Acetyl-L-serine <=> 3-(3,4-Dihydroxypyridin-1-yl)-L-alanine + Acetate + 2 H+ | cytosol | - | SAG0356_RS115845 or WP_000262515.1 | -
aspartate kinase, irreversible | L-aspartate + ATP => 4-Phospho-L-aspartate + ADP | cytosol | - | 1154947.3.533.peg | -
aspartate-semialdehyde dehydrogenase | L-Aspartate 4-semialdehyde + NADP+ + phosphate <=> 4-Phospho-L-aspartate + H+ + NADPH | cytosol | 1.2.1.11 | 1154947.3.1040_2.peg | -
choline dehydrogenase | Choline + NAD+ => betaine aldehyde + H+ + NADH | cytosol | 1.1.1.-, 1.1.1.1 | SAG0356_RS114175 or SAG0356_RS114180 or QOR44_RS07990 [WP_001200719.1] | -
glycine cleavage complex | S-Aminomethyldihydrolipoylprotein + 5,6,7,8-Tetrahydrofolate => Dihydrolipolprotein + 5,10-Methylenetetrahydrofolate + Ammonium | cytosol | 2.1.2.10 | SAG0356_RS114045 or WP_000686116.1 | -
Glycine Hydroxymethyltransferase, Reversible | L-serine + 5,6,7,8-Tetrahydrofolate <=> Glycine + H2O + 5,10-Methylenetetrahydrofolate | cytosol | 2.1.2.1 | 1154947.3.1021.peg | -
Threonine Aldolase | L-threonine <=> Acetaldehyde + Glycine | cytosol | 4.1.2.5 | 1154947.3.1710.peg | -
glycerate dehydrogenase | H+ + 3-hydroxypyruvate + NADH <=> D-glycerate + NAD+ | cytosol | 1.1.1.29 | SAG0356_RS112240 or SAG0356_RS112240 or SAG0356_RS112240 | -
Glycerate dehydrogenase (NADP) | H+ + 3-hydroxypyruvate + NADPH <=> D-glycerate + NADP+ | cytosol | 1.1.1.79, 1.1.1.81 | SAG0356_RS112240 or SAG0356_RS112240 | -
homoserine dehydrogenase (NADH) | L-homoserine + NAD+ <=> L-Aspartate 4-semialdehyde + H+ + NADH | cytosol | 1.1.1.3 | 1154947.3.975.peg | -
homoserine dehydrogenase (NADPH) | L-homoserine + NADP+ <=> L-Aspartate 4-semialdehyde + H+ + NADPH | cytosol | 1.1.1.3 | 1154947.3.975.peg | -
homoserine kinase | ATP + L-homoserine => ADP + H+ + O-phosphonato-L-homoserine(2-) | cytosol | 2.7.1.39 | 1154947.3.976_6.peg | -
Threonine Synthase | H2O + O-phosphonato-L-homoserine(2-) => phosphate + L-threonine | cytosol | 4.2.3.1 | 1154947.3.1276.peg | -
L-Threonine Deaminase | L-threonine => 2-Oxobutanoate + Ammonium | cytosol | 4.3.1.19 | - | -
3-Phospho-D-glycerateNAD+ 2-oxidoreductase | 3-Phospho-D-glycerate + NAD+ <=> 3-phosphonatooxypyruvate(3-) + H+ + NADH | cytosol | 1.1.1.95 | 1154947.3.608.peg | -
Phosphoserine Transaminase | 3-phosphonatooxypyruvate(3-) + L-glutamate => 2-Oxoglutarate + O-Phospho-L-serine | cytosol | 2.6.1.52 | 1154947.3.610_2.peg | -
Phosphoserine Phosphatase (L-Serine) | H2O + O-Phospho-L-serine => phosphate + L-serine | cytosol | 3.1.3.3 | 1154947.3.1804_4.peg | -

Genes: SAG0356_RS115845, WP_000262515.1, 1154947.3.1040_2.peg, 1154947.3.533.peg, SAG0356_RS114175, SAG0356_RS114180, QOR44_RS07990, SAG0356_RS114045, WP_000686116.1, 1154947.3.1021.peg, SAG0356_RS112240, 1154947.3.975.peg, 1154947.3.976_6.peg, 1154947.3.608.peg, 1154947.3.610_2.peg, 1154947.3.1804_4.peg, 1154947.3.1710.peg, 1154947.3.1276.peg